Organism: Mus musculus
Category: Metabolic
Propagated by homology from PW026031

## Summary
A triglyceride (TG, triacylglycerol, TAG, or triacylglyceride) is an ester derived from glycerol and three fatty acids. Triglycerides are the main constituents of body fat in humans and other animals, as well as vegetable fat. They are also present in the blood to enable the bidirectional transference of adipose fat and blood glucose from the liver, and are a major component of human skin oils. (Wikipedia) De novo biosynthesis of triglycerides is also known as the phosphatidic acid pathway, and it is mainly associated with the liver and adipose tissue. All membrane-localized enzymes are coloured dark green in the image. First, dihydroxyacetone phosphate (or glycerone phosphate) from glycolysis is used by the cytosolic enzyme glycerol-3-phosphate dehydrogenase [NAD(+)] to synthesize sn-glycerol 3-phosphate. Second, the mitochondrial outer membrane enzyme glycerol-3-phosphate acyltransferase esterifies an acyl-group to the sn-1 position of sn-glycerol 3-phosphate to form 1-acyl-sn-glycerol 3-phosphate (lysophosphatidic acid or LPA). The next three steps are localized to the endoplasmic reticulum membrane. The enzyme 1-acyl-sn-glycerol-3-phosphate acyltransferase converts LPA into phosphatidic acid (1,2-diacyl-sn-glycerol 3-phosphate) by esterifying an acyl-group to the sn-2 position of the glycerol backbone. Next, magnesium-dependent phosphatidate phosphatase catalyzes the conversion of phosphatidic acid into diacylglycerol. Last, the enzyme diacylglycerol O-acyltransferase synthesizes triacylglycerol from diacylglycerol and a fatty acyl-CoA.

## Proteins
Glycerol-3-phosphate dehydrogenase [NAD(+)], cytoplasmic (Gpd1, P13707); Glycerol-3-phosphate dehydrogenase [NAD(+)], cytoplasmic (Gpd1, Q5DTS5); Glycerol-3-phosphate acyltransferase; 1-acyl-sn-glycerol-3-phosphate acyltransferase

## Genes in the diagram
Gpam, Agpat1, Lpin1, Dgat1

## Metabolites
Coenzyme A; DG(22:2(13Z,16Z)/22:5(4Z,7Z,10Z,13Z,16Z)/0:0); Dihydroxyacetone phosphate; Docosadienoyl-CoA; Glycerol 3-phosphate; Hydrogen Ion; LysoPA(22:2(13Z,16Z)/0:0); NAD; NADH; Osbondoyl-CoA; PA(22:2(13Z,16Z)/22:5(4Z,7Z,10Z,13Z,16Z)); Phosphate; TG(22:2(13Z,16Z)/22:5(4Z,7Z,10Z,13Z,16Z)/22:2(13Z,16Z)); Water

## Reactions among these elements
1. Dihydroxyacetone phosphate + NADH => Glycerol 3-phosphate + NAD; catalyst: Glycerol-3-phosphate dehydrogenase [NAD(+)], cytoplasmic (Gpd1)
2. Docosadienoyl-CoA + Glycerol 3-phosphate => Coenzyme A + LysoPA(22:2(13Z,16Z)/0:0); catalyst: Glycerol-3-phosphate acyltransferase (Gpam)
3. LysoPA(22:2(13Z,16Z)/0:0) + Osbondoyl-CoA => Coenzyme A + PA(22:2(13Z,16Z)/22:5(4Z,7Z,10Z,13Z,16Z)); catalyst: 1-Acyl-sn-glycerol-3-phosphate acyltransferase (Agpat2)
4. PA(22:2(13Z,16Z)/22:5(4Z,7Z,10Z,13Z,16Z)) + Water => DG(22:2(13Z,16Z)/22:5(4Z,7Z,10Z,13Z,16Z)/0:0) + Phosphate; catalyst: Phosphatidate phosphatase (Lpin1)
5. DG(22:2(13Z,16Z)/22:5(4Z,7Z,10Z,13Z,16Z)/0:0) + Docosadienoyl-CoA => TG(22:2(13Z,16Z)/22:5(4Z,7Z,10Z,13Z,16Z)/22:2(13Z,16Z)) + Coenzyme A; catalyst: Diacylglycerol O-acyltransferase

Pathway: De Novo Triacylglycerol Biosynthesis TG(22:2(13Z,16Z)/22:5(4Z,7Z,10Z,13Z,16Z)/22:2(13Z,16Z)) (PW139901)